One subsystem of Model Exported from COBRA Toolbox (emilpaulitz/PCM), a genome-scale metabolic model of an organism or community that the file does not name: 88 reactions and 12 genes.

reaction | equation | compartment | EC | gene rule | PMID
geranylgeranyl-diphosphate:geranylgeranyl-diphosphate geranylgeranyltransferase (prephytoene-diphosphate-forming); 2.5.2.32 | 2 Geranylgeranyl_diphosphate → Diphosphate, Pyrophosphate + Prephytoene diphosphate | chloroplast | 2.5.1.32, 2.5.1.148 | ATBur_0_5G24980 | -
geranylgeranyl-diphosphate:geranylgeranyl-diphosphate geranylgeranyltransferase (prephytoene-diphosphate-forming); 2.5.2.32 (reversible) | Diphosphate, Pyrophosphate + Prephytoene diphosphate → 2 Geranylgeranyl_diphosphate | chloroplast | 2.5.1.32, 2.5.1.148 | ATBur_0_5G24980 | -
prephytoene diphosphate:geranylgeranyl-diphosphate geranylgeranyltransferase; 2.5.2.32 (reversible) | Diphosphate, Pyrophosphate + 15-cis-Phytoene → Prephytoene diphosphate | chloroplast | - | ATBur_0_5G24980 | -
prephytoene diphosphate:geranylgeranyl-diphosphate geranylgeranyltransferase; 2.5.2.32 | Prephytoene diphosphate → Diphosphate, Pyrophosphate + 15-cis-Phytoene | chloroplast | - | ATBur_0_5G24980 | -
prephytoene diphosphate:geranylgeranyl-diphosphate geranylgeranyltransferase; 2.5.2.32 (reversible) | Diphosphate, Pyrophosphate + all-trans-Phytoene → Prephytoene diphosphate | chloroplast | 2.5.1.32 | ATBur_0_5G24980 | -
prephytoene diphosphate:geranylgeranyl-diphosphate geranylgeranyltransferase; 2.5.2.32 | Prephytoene diphosphate → Diphosphate, Pyrophosphate + all-trans-Phytoene | chloroplast | 2.5.1.32 | ATBur_0_5G24980 | -
15-cis-phytoene:plastoquinone oxidoreductase | all-trans-Phytoene + NAD+ → NADH + H+, proton + all-trans-Phytofluene | chloroplast | 1.3.5.5 | ATBur_0_4G21340 | -
15-cis-phytoene:plastoquinone oxidoreductase (reversible) | NADH + H+, proton + all-trans-Phytofluene → all-trans-Phytoene + NAD+ | chloroplast | 1.3.5.5 | ATBur_0_4G21340 | -
15-cis-phytoene:acceptor oxidoreductase (reversible) | NADH + H+, proton + all-trans-zeta-Carotene → all-trans-Phytofluene + NAD+ | chloroplast | 1.3.5.5, 1.3.99.30 | ATBur_0_4G21340 | -
15-cis-phytoene:acceptor oxidoreductase | all-trans-Phytofluene + NAD+ → NADH + H+, proton + all-trans-zeta-Carotene | chloroplast | 1.3.5.5, 1.3.99.30 | ATBur_0_4G21340 | -
zeta-Carotene, hydrogen-donor:oxygen oxidoreductase | NADH + O2, oxygen + H+, proton + all-trans-zeta-Carotene → 2 H2O, water + all-trans-Neurosporene + NAD+ | chloroplast | 1.3.5.6, 1.3.99.30 | - | -
zeta-Carotene, hydrogen-donor:oxygen oxidoreductase (reversible) | 2 H2O, water + all-trans-Neurosporene + NAD+ → NADH + O2, oxygen + H+, proton + all-trans-zeta-Carotene | chloroplast | 1.3.5.6, 1.3.99.30 | - | -
Neurosporene, hydrogen-donor:oxygen oxidoreductase | NADH + O2, oxygen + H+, proton + all-trans-Neurosporene → 2 H2O, water + Lycopene + NAD+ | chloroplast | 1.3.5.6, 1.3.99.30 | - | -
Neurosporene, hydrogen-donor:oxygen oxidoreductase (reversible) | 2 H2O, water + Lycopene + NAD+ → NADH + O2, oxygen + H+, proton + all-trans-Neurosporene | chloroplast | 1.3.5.6, 1.3.99.30 | - | -
zeaxanthin,NADH:oxygen oxidoreductase | O2, oxygen + 2 H+, proton + 2 Reduced ferredoxin + Zeaxanthin → H2O, water + 2 Oxidized ferredoxin + Antheraxanthin | chloroplast | 1.14.15.21 | ATBur_0_5G65760 | -
alpha-carotene,reduced ferredoxin [iron-sulfur] cluster:oxygen 3-oxidoreductase (reversible) | H2O, water + 2 Oxidized ferredoxin + Zeinoxanthin → O2, oxygen + 2 H+, proton + 2 Reduced ferredoxin + alpha-Carotene | chloroplast | 1.14.15.24 | ATBur_0_4G32810 | -
zeaxanthin,NADH:oxygen oxidoreductase | O2, oxygen + 2 H+, proton + 2 Reduced ferredoxin + Antheraxanthin → H2O, water + 2 Oxidized ferredoxin + Violaxanthin | chloroplast | 1.14.15.21 | ATBur_0_5G65760 | -
alpha-carotene,reduced ferredoxin [iron-sulfur] cluster:oxygen 3-oxidoreductase (reversible) | H2O, water + 2 Oxidized ferredoxin + Zeinoxanthin → O2, oxygen + 2 H+, proton + 2 Reduced ferredoxin + alpha-Carotene | chloroplast | 1.14.15.24 | ATBur_0_5G51450 | -
9-cis-Violaxanthin:9-cis-epoxycarotenoid dioxygenase | O2, oxygen + 9-cis-Violaxanthin → Xanthoxin + C25-Epoxy-apo-aldehyde | chloroplast | - | ATBur_0_1G70290 | -
9-cis-Violaxanthin:9-cis-epoxycarotenoid dioxygenase (reversible) | Xanthoxin + C25-Epoxy-apo-aldehyde → O2, oxygen + 9-cis-Violaxanthin | chloroplast | - | ATBur_0_1G70290 | -
9-cis-Violaxanthin:9-cis-epoxycarotenoid dioxygenase | O2, oxygen + 9-cis-Violaxanthin → Xanthoxin + C25-Epoxy-apo-aldehyde | chloroplast | - | ATBur_0_3G23570 | -
9-cis-Violaxanthin:9-cis-epoxycarotenoid dioxygenase (reversible) | Xanthoxin + C25-Epoxy-apo-aldehyde → O2, oxygen + 9-cis-Violaxanthin | chloroplast | - | ATBur_0_3G23570 | -
9-cis-Violaxanthin:9-cis-epoxycarotenoid dioxygenase | O2, oxygen + 9-cis-Violaxanthin → Xanthoxin + C25-Epoxy-apo-aldehyde | chloroplast | - | ATBur_0_4G25720 | -
9-cis-Violaxanthin:9-cis-epoxycarotenoid dioxygenase (reversible) | Xanthoxin + C25-Epoxy-apo-aldehyde → O2, oxygen + 9-cis-Violaxanthin | chloroplast | - | ATBur_0_4G25720 | -
alpha-carotene,reduced ferredoxin [iron-sulfur] cluster:oxygen 3-oxidoreductase | O2, oxygen + 2 H+, proton + 2 Reduced ferredoxin + alpha-Carotene → H2O, water + 2 Oxidized ferredoxin + Zeinoxanthin | chloroplast | 1.14.15.24 | ATBur_0_4G32810 | -
zeinoxanthin,[reduced NADPH---hemoprotein reductase]:oxygen oxidoreductase (3-hydroxylating) (reversible) | H2O, water + [Oxidized NADPH---hemoprotein reductase] + Lutein → O2, oxygen + H+, proton + [Reduced NADPH---hemoprotein reductase] + Zeinoxanthin | chloroplast | 1.14.14.158 | ATBur_0_3G48430 | -
alpha-carotene,reduced ferredoxin [iron-sulfur] cluster:oxygen 3-oxidoreductase | O2, oxygen + 2 H+, proton + 2 Reduced ferredoxin + alpha-Carotene → H2O, water + 2 Oxidized ferredoxin + Zeinoxanthin | chloroplast | 1.14.15.24 | ATBur_0_5G51450 | -
echinenone,reduced ferredoxin [iron-sulfur] cluster:oxygen 3-oxidoreductase (reversible) | H2O, water + 2 Oxidized ferredoxin + 3'-Hydroxyechinenone → O2, oxygen + 2 H+, proton + 2 Reduced ferredoxin + Echinenone | chloroplast | 1.14.15.24 | ATBur_0_4G32810 | -
zeinoxanthin,[reduced NADPH---hemoprotein reductase]:oxygen oxidoreductase (3-hydroxylating) | O2, oxygen + H+, proton + [Reduced NADPH---hemoprotein reductase] + Zeinoxanthin → H2O, water + [Oxidized NADPH---hemoprotein reductase] + Lutein | chloroplast | 1.14.14.158 | ATBur_0_3G48430 | -
echinenone,reduced ferredoxin [iron-sulfur] cluster:oxygen 3-oxidoreductase (reversible) | H2O, water + 2 Oxidized ferredoxin + 3'-Hydroxyechinenone → O2, oxygen + 2 H+, proton + 2 Reduced ferredoxin + Echinenone | chloroplast | 1.14.15.24 | ATBur_0_5G51450 | -
beta-carotene,reduced ferredoxin [iron-sulfur] cluster:oxygen 3-oxidoreductase | O2, oxygen + 2 H+, proton + 2 Reduced ferredoxin + beta-Carotene → H2O, water + 2 Oxidized ferredoxin + beta-Cryptoxanthin | chloroplast | 1.14.15.24 | ATBur_0_4G32810 | -
echinenone,reduced ferredoxin [iron-sulfur] cluster:oxygen 3-oxidoreductase (reversible) | H2O, water + 2 Oxidized ferredoxin + 3-Hydroxyechinenone → O2, oxygen + 2 H+, proton + 2 Reduced ferredoxin + Echinenone | chloroplast | 1.14.15.24 | ATBur_0_4G32810 | -
beta-carotene,reduced ferredoxin [iron-sulfur] cluster:oxygen 3-oxidoreductase | O2, oxygen + 2 H+, proton + 2 Reduced ferredoxin + beta-Carotene → H2O, water + 2 Oxidized ferredoxin + beta-Cryptoxanthin | chloroplast | 1.14.15.24 | ATBur_0_5G51450 | -
echinenone,reduced ferredoxin [iron-sulfur] cluster:oxygen 3-oxidoreductase (reversible) | H2O, water + 2 Oxidized ferredoxin + 3-Hydroxyechinenone → O2, oxygen + 2 H+, proton + 2 Reduced ferredoxin + Echinenone | chloroplast | 1.14.15.24 | ATBur_0_5G51450 | -
beta-cryptoxanthin,reduced ferredoxin [iron-sulfur] cluster:oxygen 3-oxidoreductase | O2, oxygen + 2 H+, proton + 2 Reduced ferredoxin + beta-Cryptoxanthin → H2O, water + 2 Oxidized ferredoxin + Zeaxanthin | chloroplast | 1.14.15.24 | ATBur_0_4G32810 | -
canthaxanthin,reduced ferredoxin [iron-sulfur] cluster:oxygen 3-oxidoreductase (reversible) | H2O, water + 2 Oxidized ferredoxin + Phoenicoxanthin → O2, oxygen + 2 H+, proton + 2 Reduced ferredoxin + Canthaxanthin | chloroplast | - | ATBur_0_4G32810 | -
beta-cryptoxanthin,reduced ferredoxin [iron-sulfur] cluster:oxygen 3-oxidoreductase | O2, oxygen + 2 H+, proton + 2 Reduced ferredoxin + beta-Cryptoxanthin → H2O, water + 2 Oxidized ferredoxin + Zeaxanthin | chloroplast | 1.14.15.24 | ATBur_0_5G51450 | -
canthaxanthin,reduced ferredoxin [iron-sulfur] cluster:oxygen 3-oxidoreductase (reversible) | H2O, water + 2 Oxidized ferredoxin + Phoenicoxanthin → O2, oxygen + 2 H+, proton + 2 Reduced ferredoxin + Canthaxanthin | chloroplast | - | ATBur_0_5G51450 | -
echinenone,reduced ferredoxin [iron-sulfur] cluster:oxygen 3-oxidoreductase | O2, oxygen + 2 H+, proton + 2 Reduced ferredoxin + Echinenone → H2O, water + 2 Oxidized ferredoxin + 3'-Hydroxyechinenone | chloroplast | 1.14.15.24 | ATBur_0_4G32810 | -
3'-hydroxyechinenone,reduced ferredoxin [iron-sulfur] cluster:oxygen 3-oxidoreductase (reversible) | H2O, water + 2 Oxidized ferredoxin + Adonixanthin → O2, oxygen + 2 H+, proton + 2 Reduced ferredoxin + 3'-Hydroxyechinenone | chloroplast | 1.14.15.24 | ATBur_0_4G32810 | -
echinenone,reduced ferredoxin [iron-sulfur] cluster:oxygen 3-oxidoreductase | O2, oxygen + 2 H+, proton + 2 Reduced ferredoxin + Echinenone → H2O, water + 2 Oxidized ferredoxin + 3'-Hydroxyechinenone | chloroplast | 1.14.15.24 | ATBur_0_5G51450 | -
3'-hydroxyechinenone,reduced ferredoxin [iron-sulfur] cluster:oxygen 3-oxidoreductase (reversible) | H2O, water + 2 Oxidized ferredoxin + Adonixanthin → O2, oxygen + 2 H+, proton + 2 Reduced ferredoxin + 3'-Hydroxyechinenone | chloroplast | 1.14.15.24 | ATBur_0_5G51450 | -
echinenone,reduced ferredoxin [iron-sulfur] cluster:oxygen 3-oxidoreductase | O2, oxygen + 2 H+, proton + 2 Reduced ferredoxin + Echinenone → H2O, water + 2 Oxidized ferredoxin + 3-Hydroxyechinenone | chloroplast | 1.14.15.24 | ATBur_0_4G32810 | -
3-hydroxyechinenone,reduced ferredoxin [iron-sulfur] cluster:oxygen 3-oxidoreductase (reversible) | H2O, water + 2 Oxidized ferredoxin + Adonixanthin → O2, oxygen + 2 H+, proton + 2 Reduced ferredoxin + 3-Hydroxyechinenone | chloroplast | 1.14.15.24 | ATBur_0_4G32810 | -
echinenone,reduced ferredoxin [iron-sulfur] cluster:oxygen 3-oxidoreductase | O2, oxygen + 2 H+, proton + 2 Reduced ferredoxin + Echinenone → H2O, water + 2 Oxidized ferredoxin + 3-Hydroxyechinenone | chloroplast | 1.14.15.24 | ATBur_0_5G51450 | -
3-hydroxyechinenone,reduced ferredoxin [iron-sulfur] cluster:oxygen 3-oxidoreductase (reversible) | H2O, water + 2 Oxidized ferredoxin + Adonixanthin → O2, oxygen + 2 H+, proton + 2 Reduced ferredoxin + 3-Hydroxyechinenone | chloroplast | 1.14.15.24 | ATBur_0_5G51450 | -
canthaxanthin,reduced ferredoxin [iron-sulfur] cluster:oxygen 3-oxidoreductase | O2, oxygen + 2 H+, proton + 2 Reduced ferredoxin + Canthaxanthin → H2O, water + 2 Oxidized ferredoxin + Phoenicoxanthin | chloroplast | - | ATBur_0_4G32810 | -
phoenicoxanthin,reduced ferredoxin [iron-sulfur] cluster:oxygen 3'-oxidoreductase (reversible) | H2O, water + 2 Oxidized ferredoxin + Astaxanthin → O2, oxygen + 2 H+, proton + 2 Reduced ferredoxin + Phoenicoxanthin | chloroplast | - | ATBur_0_4G32810 | -
canthaxanthin,reduced ferredoxin [iron-sulfur] cluster:oxygen 3-oxidoreductase | O2, oxygen + 2 H+, proton + 2 Reduced ferredoxin + Canthaxanthin → H2O, water + 2 Oxidized ferredoxin + Phoenicoxanthin | chloroplast | - | ATBur_0_5G51450 | -
phoenicoxanthin,reduced ferredoxin [iron-sulfur] cluster:oxygen 3'-oxidoreductase (reversible) | H2O, water + 2 Oxidized ferredoxin + Astaxanthin → O2, oxygen + 2 H+, proton + 2 Reduced ferredoxin + Phoenicoxanthin | chloroplast | - | ATBur_0_5G51450 | -
3'-hydroxyechinenone,reduced ferredoxin [iron-sulfur] cluster:oxygen 3-oxidoreductase | O2, oxygen + 2 H+, proton + 2 Reduced ferredoxin + 3'-Hydroxyechinenone → H2O, water + 2 Oxidized ferredoxin + Adonixanthin | chloroplast | 1.14.15.24 | ATBur_0_4G32810 | -
alpha-carotene,[reduced NADPH---hemoprotein reductase]:oxygen oxidoreductase (3-hydroxylating) (reversible) | H2O, water + [Oxidized NADPH---hemoprotein reductase] + alpha-Cryptoxanthin → O2, oxygen + H+, proton + [Reduced NADPH---hemoprotein reductase] + alpha-Carotene | chloroplast | 1.14.14.158 | ATBur_0_3G48430 | -
3'-hydroxyechinenone,reduced ferredoxin [iron-sulfur] cluster:oxygen 3-oxidoreductase | O2, oxygen + 2 H+, proton + 2 Reduced ferredoxin + 3'-Hydroxyechinenone → H2O, water + 2 Oxidized ferredoxin + Adonixanthin | chloroplast | 1.14.15.24 | ATBur_0_5G51450 | -
alpha-cryptoxanthin,reduced ferredoxin [iron-sulfur] cluster:oxygen 3-oxidoreductase (reversible) | H2O, water + 2 Oxidized ferredoxin + Lutein → O2, oxygen + 2 H+, proton + 2 Reduced ferredoxin + alpha-Cryptoxanthin | chloroplast | 1.14.15.24 | ATBur_0_4G32810 | -
3-hydroxyechinenone,reduced ferredoxin [iron-sulfur] cluster:oxygen 3-oxidoreductase | O2, oxygen + 2 H+, proton + 2 Reduced ferredoxin + 3-Hydroxyechinenone → H2O, water + 2 Oxidized ferredoxin + Adonixanthin | chloroplast | 1.14.15.24 | ATBur_0_4G32810 | -
alpha-cryptoxanthin,reduced ferredoxin [iron-sulfur] cluster:oxygen 3-oxidoreductase (reversible) | H2O, water + 2 Oxidized ferredoxin + Lutein → O2, oxygen + 2 H+, proton + 2 Reduced ferredoxin + alpha-Cryptoxanthin | chloroplast | 1.14.15.24 | ATBur_0_5G51450 | -
3-hydroxyechinenone,reduced ferredoxin [iron-sulfur] cluster:oxygen 3-oxidoreductase | O2, oxygen + 2 H+, proton + 2 Reduced ferredoxin + 3-Hydroxyechinenone → H2O, water + 2 Oxidized ferredoxin + Adonixanthin | chloroplast | 1.14.15.24 | ATBur_0_5G51450 | -
phoenicoxanthin,reduced ferredoxin [iron-sulfur] cluster:oxygen 3'-oxidoreductase | O2, oxygen + 2 H+, proton + 2 Reduced ferredoxin + Phoenicoxanthin → H2O, water + 2 Oxidized ferredoxin + Astaxanthin | chloroplast | - | ATBur_0_4G32810 | -
phoenicoxanthin,reduced ferredoxin [iron-sulfur] cluster:oxygen 3'-oxidoreductase | O2, oxygen + 2 H+, proton + 2 Reduced ferredoxin + Phoenicoxanthin → H2O, water + 2 Oxidized ferredoxin + Astaxanthin | chloroplast | - | ATBur_0_5G51450 | -
alpha-carotene,[reduced NADPH---hemoprotein reductase]:oxygen oxidoreductase (3-hydroxylating) | O2, oxygen + H+, proton + [Reduced NADPH---hemoprotein reductase] + alpha-Carotene → H2O, water + [Oxidized NADPH---hemoprotein reductase] + alpha-Cryptoxanthin | chloroplast | 1.14.14.158 | ATBur_0_3G48430 | -
cytochrome P-450 reductase | NADPH + [Oxidized NADPH---hemoprotein reductase] → NADP+ + [Reduced NADPH---hemoprotein reductase] | chloroplast | 1.6.2.4 | - | -
cytochrome P-450 reductase (reversible) | NADP+ + [Reduced NADPH---hemoprotein reductase] → NADPH + [Oxidized NADPH---hemoprotein reductase] | chloroplast | 1.6.2.4 | - | -
alpha-cryptoxanthin,reduced ferredoxin [iron-sulfur] cluster:oxygen 3-oxidoreductase | O2, oxygen + 2 H+, proton + 2 Reduced ferredoxin + alpha-Cryptoxanthin → H2O, water + 2 Oxidized ferredoxin + Lutein | chloroplast | 1.14.15.24 | ATBur_0_4G32810 | -
alpha-cryptoxanthin,reduced ferredoxin [iron-sulfur] cluster:oxygen 3-oxidoreductase | O2, oxygen + 2 H+, proton + 2 Reduced ferredoxin + alpha-Cryptoxanthin → H2O, water + 2 Oxidized ferredoxin + Lutein | chloroplast | 1.14.15.24 | ATBur_0_5G51450 | -
9-cis-epoxycarotenoid 11,12-dioxygenase | O2, oxygen + 9-cis-Epoxycarotenoid → Xanthoxin + 12'-apo-Carotenal | chloroplast | - | ATBur_0_1G70290 | -
9-cis-epoxycarotenoid 11,12-dioxygenase (reversible) | Xanthoxin + 12'-apo-Carotenal → O2, oxygen + 9-cis-Epoxycarotenoid | chloroplast | - | ATBur_0_1G70290 | -
9-cis-epoxycarotenoid 11,12-dioxygenase | O2, oxygen + 9-cis-Epoxycarotenoid → Xanthoxin + 12'-apo-Carotenal | chloroplast | - | ATBur_0_3G23570 | -
9-cis-epoxycarotenoid 11,12-dioxygenase (reversible) | Xanthoxin + 12'-apo-Carotenal → O2, oxygen + 9-cis-Epoxycarotenoid | chloroplast | - | ATBur_0_3G23570 | -
9-cis-epoxycarotenoid 11,12-dioxygenase | O2, oxygen + 9-cis-Epoxycarotenoid → Xanthoxin + 12'-apo-Carotenal | chloroplast | - | ATBur_0_4G25720 | -
9-cis-epoxycarotenoid 11,12-dioxygenase (reversible) | Xanthoxin + 12'-apo-Carotenal → O2, oxygen + 9-cis-Epoxycarotenoid | chloroplast | - | ATBur_0_4G25720 | -
beta-carotene,reduced ferredoxin [iron-sulfur] cluster:oxygen 3-oxidoreductase | 2 O2, oxygen + 4 H+, proton + 4 Reduced ferredoxin + beta-Carotene → 2 H2O, water + 4 Oxidized ferredoxin + Zeaxanthin | chloroplast | 1.14.15.24 | ATBur_0_4G32810 | -
zeaxanthin,NADH:oxygen oxidoreductase | 2 O2, oxygen + 4 H+, proton + 4 Reduced ferredoxin + Zeaxanthin → 2 H2O, water + 4 Oxidized ferredoxin + Violaxanthin | chloroplast | 1.14.15.21 | ATBur_0_5G65760 | -
violaxanthin:ascorbate oxidoreductase | Ascorbate + Violaxanthin → H2O, water + Dehydroascorbate + Antheraxanthin | chloroplast | 1.23.5.1 | ATBur_0_1G17360 | -
antheraxanthin:ascorbate oxidoreductase | Ascorbate + Antheraxanthin → H2O, water + Dehydroascorbate + Zeaxanthin | chloroplast | 1.23.5.1 | ATBur_0_1G17360 | -
beta-carotene,reduced ferredoxin [iron-sulfur] cluster:oxygen 3-oxidoreductase | 2 O2, oxygen + 4 H+, proton + 4 Reduced ferredoxin + beta-Carotene → 2 H2O, water + 4 Oxidized ferredoxin + Zeaxanthin | chloroplast | 1.14.15.24 | ATBur_0_5G51450 | -
carotenoid beta-end group lyase (decyclizing) | Lycopene → gamma-carotene | chloroplast | 5.5.1.19 | - | -
carotenoid beta-end group lyase (decyclizing) | gamma-carotene → beta-Carotene | chloroplast | 5.5.1.19 | - | -
carotenoid psi-end group lyase (decyclizing); 5.5.1.18 | Lycopene → delta-Carotene | chloroplast | 5.5.1.18 | ATBur_0_5G55770 | -
carotenoid beta-end group lyase (decyclizing); 5.5.1.19 | delta-Carotene → alpha-Carotene | chloroplast | 5.5.1.19 | - | -
carotenoid psi-end group lyase (decyclizing); 5.5.1.18 | delta-Carotene → epsilon-Carotene | chloroplast | - | ATBur_0_5G55770 | -
carotenoid psi-end group lyase (decyclizing); 5.5.1.18 (reversible) | epsilon-Carotene → delta-Carotene | chloroplast | - | ATBur_0_5G55770 | -
carotenoid psi-end group lyase (decyclizing); 5.5.1.18 | all-trans-Neurosporene → alpha-Zeacarotene | chloroplast | - | ATBur_0_5G55770 | -
carotenoid psi-end group lyase (decyclizing); 5.5.1.18 (reversible) | alpha-Zeacarotene → all-trans-Neurosporene | chloroplast | - | ATBur_0_5G55770 | -
15-cis-phytoene:plastoquinone oxidoreductase | 15-cis-Phytoene + 2 Plastoquinone-9 → 2 Plastoquinol-9 + 9,15,9'-tricis-zeta-Carotene | chloroplast | 1.3.5.5 | ATBur_0_4G21340 | -
9,15,9'-tricis-zeta-carotene cis-trans-isomerase | 9,15,9'-tricis-zeta-Carotene → 9,9'-dicis-zeta-Carotene | chloroplast | - | ATBur_0_1G19650 | -
9,15,9'-tricis-zeta-carotene cis-trans-isomerase (reversible) | 9,9'-dicis-zeta-Carotene → 9,15,9'-tricis-zeta-Carotene | chloroplast | - | ATBur_0_1G19650 | -
15-cis-phytoene:plastoquinone oxidoreductase | 15-cis-Phytoene + Plastoquinone-9 → Plastoquinol-9 + 15,9'-dicis-Phytofluene | chloroplast | 1.3.5.5 | ATBur_0_4G21340 | -
15,9'-dicis-phytofluene:plastoquinone oxidoreductase | Plastoquinone-9 + 15,9'-dicis-Phytofluene → Plastoquinol-9 + 9,15,9'-tricis-zeta-Carotene | chloroplast | 1.3.5.5 | ATBur_0_4G21340 | -

Genes: ATBur_0_5G24980, ATBur_0_4G21340, ATBur_0_5G65760, ATBur_0_1G70290, ATBur_0_3G23570, ATBur_0_4G25720, ATBur_0_5G55770, ATBur_0_1G17360, ATBur_0_4G32810, ATBur_0_5G51450, ATBur_0_3G48430, ATBur_0_1G19650

Subsystem: Carotenoid metabolism